guanine and guanosine salvage in an organism or community that the file does not name
Subsystem of GCA_900537995.1 (dienerlab/2026_strain_course), a genome-scale metabolic model of an organism or community that the file does not name. It holds 13 reactions and 3 genes.

1. Adenosine:phosphate alpha-D-ribosyltransferase, EC 2.4.2.1
   Phosphate + Adenosine ⇌ Ribose 1-phosphate + Adenine  (cytosol)
   Genes: LR027880_1_1562

2. Deoxyadenosine:orthophosphate ribosyltransferase, EC 2.4.2.1
   Phosphate + Deoxyadenosine ⇌ Adenine + deoxyribose-1-phosphate  (cytosol)
   Genes: LR027880_1_1562

3. Deoxyguanosine:orthophosphate ribosyltransferase, EC 2.4.2.2, 2.4.2.4
   Phosphate + Deoxyguanosine ⇌ Guanine + deoxyribose-1-phosphate  (cytosol)
   Genes: LR027880_1_1562 or LR027880_1_1924

4. GMP:diphosphate 5-phospho-alpha-D-ribosyltransferase, EC 2.4.2.22
   PRPP + Guanine → PPi + H+ + GMP  (cytosol)

5. guanosine:phosphate alpha-D-ribosyltransferase, EC 2.4.2.1
   Phosphate + Guanosine ⇌ Ribose 1-phosphate + Guanine  (cytosol)
   Genes: LR027880_1_1562

6. inosine:phosphate alpha-D-ribosyltransferase, EC 2.4.2.1
   Phosphate + Inosine ⇌ Ribose 1-phosphate + HYXN  (cytosol)
   Genes: LR027880_1_1562

7. Deoxyinosine:orthophosphate ribosyltransferase, EC 2.4.2.2, 2.4.2.4
   Phosphate + Deoxyinosine ⇌ HYXN + deoxyribose-1-phosphate  (cytosol)
   Genes: LR027880_1_1562 or LR027880_1_1924

8. deoxyuridine:orthophosphate 2-deoxy-D-ribosyltransferase, EC 2.4.2.2, 2.4.2.4
   Phosphate + Deoxyuridine ⇌ Uracil + deoxyribose-1-phosphate  (cytosol)
   Genes: LR027880_1_1562 or LR027880_1_1924

9. purine-nucleoside:phosphate ribosyltransferase, EC 2.4.2.1
   Phosphate + Nebularine ⇌ Ribose 1-phosphate + Purine  (cytosol)
   Genes: LR027880_1_1562

10. N-Ribosylnicotinamide:orthophosphate ribosyltransferase, EC 2.4.2.1
   Phosphate + N-Ribosylnicotinamide → H+ + Ribose 1-phosphate + Nicotinamide  (cytosol)
   Genes: LR027880_1_1562

11. Nicotinate D-ribonucleoside:orthophosphate ribosyltransferase, EC 2.4.2.1
   Phosphate + Nicotinate D-ribonucleoside → H+ + Ribose 1-phosphate + Niacin  (cytosol)
   Genes: LR027880_1_1562

12. Xanthosine:orthophosphate ribosyltransferase, EC 2.4.2.1
   Phosphate + Xanthosine → Ribose 1-phosphate + XAN  (cytosol)
   Genes: LR027880_1_1562

13. XMP:pyrophosphate phosphoribosyltransferase, EC 2.4.2.22
   PRPP + XAN → PPi + H+ + XMP  (cytosol)
   Genes: LR027880_1_1936